One subsystem of Lactobacillus oligofermentans DSM 15707 = LMG 22743 (Tjmoutinho/Lactobacillus), a genome-scale metabolic model of Paucilactobacillus oligofermentans DSM 15707 = LMG 22743: 10 reactions and 6 genes.
The model file names no subsystems; reactions are grouped by the subsystem or pathway that their identifiers have in BiGG, VMH, KEGG or MetaCyc, so a group may be only a fragment of its pathway.

- NADP + 5-10-Methylenetetrahydrofolate <-> NADPH + 5-10-Methenyltetrahydrofolate in the cytosol. 5,10-methylenetetrahydrofolate:NADP+ oxidoreductase (EC 1.5.1.5), encoded by 1423778_._4_._peg_._1767 and 1423778_._4_._peg_._1767.
- H2O + 5-10-Methenyltetrahydrofolate <-> H+ + 10-Formyltetrahydrofolate in the cytosol. 5,10-Methenyltetrahydrofolate 5-hydrolase(decyclizing) (EC 3.5.4.9), encoded by 1423778_._4_._peg_._1705 or (1423778_._4_._peg_._1767 and 1423778_._4_._peg_._1767).
- ATP + Formate + Tetrahydrofolate <-> ADP + Phosphate + 10-Formyltetrahydrofolate in the cytosol. Formate:tetrahydrofolate ligase (ADP-forming) (EC 6.3.4.3), encoded by 1423778_._4_._peg_._1705.
- 2 H+ + Tetrahydrofolate + N-Formyl-GAR <-> H2O + 5-10-Methenyltetrahydrofolate + GAR in the cytosol. rxn03005 (EC 2.1.2.2), encoded by 1423778_._4_._peg_._1030.
- H2O + 5-10-Methenyltetrahydrofolate <-> H+ + 5-Formyltetrahydrofolate in the cytosol. S-Aminomethyldihydrolipoylprotein:(6S)-tetrahydrofolate aminomethyltransferase (ammonia-forming) (EC 2.1.2.10), encoded by 1423778_._4_._peg_._1030.
- L-Glutamate + 5-Formyltetrahydrofolate <-> H+ + Tetrahydrofolate + N-Formyl-L-glutamate in the cytosol. 5-Formyltetrahydrofolate:L-glutamate N-formiminotransferase (EC 2.1.2.5), encoded by 1423778_._4_._peg_._1751.
- NADP + Tetrahydrofolate <-> NADPH + H+ + Dihydrofolate in the cytosol. 5,6,7,8-Tetrahydrofolate:NADP+ oxidoreductase (EC 1.5.1.3), encoded by 1423778_._4_._peg_._1672.
- NADP + Dihydrofolate <-> NADPH + H+ + Folate in the cytosol. Dihydrofolate:NADP+ oxidoreductase (EC 1.5.1.3), encoded by 1423778_._4_._peg_._1672.
- ATP + 5-Formyltetrahydrofolate -> ADP + Phosphate + 5-10-Methenyltetrahydrofolate in the cytosol. 5-Formyltetrahydrofolate cyclo-ligase (ADP-forming) (EC 6.3.3.2), encoded by 1423778_._4_._peg_._546.
- NADH + H+ + 5-10-Methylenetetrahydrofolate -> NAD + 5-Methyltetrahydrofolate in the cytosol. 5-methyltetrahydrofolate:NAD+ oxidoreductase (EC 1.5.1.20), no gene assigned.

Subsystem: One carbon pool by folate